1950481.0 (lanl/friendlyNets): Galactose metabolism
Organism: Bacteroidales bacterium UBA3300
7 reactions and 8 genes.
The model file names no subsystems; reactions are grouped by the subsystem or pathway that their identifiers have in BiGG, VMH, KEGG or MetaCyc, so a group may be only a fragment of its pathway.

1. ATP:D-tagatose-6-phosphate 1-phosphotransferase (rxn02314_c0), EC 2.7.1.11, 2.7.1.144, 2.7.1.56
   D-Tagatose 6-phosphate + ATP => D-Tagatose 1,6-biphosphate + ADP + H+  (cytosol)
   Genes: MDA3823722.1 or MDA3821417.1 or MDA3822058.1

2. UDPglucose 4-epimerase (rxn00214_c0), EC 5.1.3.2
   UDP-glucose <=> UDP-galactose  (cytosol)
   Genes: MDA3821081.1

3. a-galactosidase (stachyose) (rxn02596_c0), EC 3.2.1.22
   Stachyose + H2O => Galactose + Melitose  (cytosol)
   Genes: MDA3821156.1 or MDA3821347.1

4. melibiose galactohydrolase (rxn00817_c0), EC 3.2.1.22
   Melibiose + H2O <=> D-Glucose + Galactose  (cytosol)
   Genes: MDA3821156.1 or MDA3821347.1

5. ATP:D-galactose 1-phosphotransferase (rxn00808_c0), EC 2.7.1.6
   ATP + Galactose => D-Galactose 1-phosphate + ADP + H+  (cytosol)
   Genes: MDA3823677.1 or MDA3823333.1

6. Raffinose galactohydrolase (rxn00818_c0), EC 3.2.1.22
   Melitose + H2O => Sucrose + Galactose  (cytosol)
   Genes: MDA3821156.1 or MDA3821347.1

7. rxn03838 (rxn03838_c0), EC 3.2.1.22
   Manninotriose + H2O => Galactose + Melibiose  (cytosol)
   Genes: MDA3821156.1 or MDA3821347.1

Genes: MDA3823722.1, MDA3821417.1, MDA3822058.1, MDA3821081.1, MDA3821156.1, MDA3821347.1, MDA3823677.1, MDA3823333.1